39778.224 (emmamglass/Bacterial_Pathogens_GENRE_Database): Reactions with no subsystem
Organism: Veillonella dispar
116 reactions and 112 genes.
Identifiers like labp:FJ695_01545 are KEGG genes, often of other species, which seem to stand in for this genome's matching genes.

1. ATP:N-acetyl-D-glucosamine 1-phosphotransferase, EC 2.7.1.162
   N-Acetyl-beta-D-glucosamine + ATP <-> ADP + 2-acetamido-2-deoxy-1-O-phosphonato-alpha-D-glucopyranose + H+  (cytosol)
   Genes: labp:FJ695_01545 or mro:MROS_1678

2. GDP-mannose:D-Glc-beta-(1->4)-Glc-alpha-1-diphospho-ditrans,octacis-undecaprenol 3-alpha-mannosyltransferase, EC 2.4.1.252
   D-Glc-beta-(1->4)-Glc-alpha-1-diphospho-ditrans,octacis-undecaprenol + GDP-mannose <-> GDP + D-Man-alpha-(1->3)-D-Glc-beta-(1->4)-D-Glc-alpha-1-diphospho-ditrans,octacis-undecaprenol  (cytosol)
   Genes: fes:HER31_17020

3. dTDPglucose 4-epimerase, EC 5.1.3.2
   dTDPglucose <-> dTDP-galactose  (cytosol)
   Genes: vdn:NCTC11831_01282 or vdn:NCTC11831_01278 or vpr:Vpar_0659

4. Se-Adenosylselenohomocysteine hydrolase, EC 3.3.1.1
   Se-Adenosylselenohomocysteine + H2O <-> Selenohomocysteine + Adenosine  (cytosol)
   Genes: vdn:NCTC11831_01000

5. Nitrite:(acceptor) oxidoreductase, EC 1.7.99.4
   Nitrite + 2 Cytochrome c3+ + H2O <-> 2 Cytochrome c2+ + Nitrate + 3 H+  (cytosol)
   Genes: vdn:NCTC11831_00212 or mtu:Rv1736c or vdn:NCTC11831_00209 or vdn:NCTC11831_00210

6. N-Acetylmuramoyl-Ala amidohydrolase, EC 3.5.1.28
   N-Acetylmuramoyl-Ala + H2O <-> N-Acetyl-D-muramoate + L-Alanine  (cytosol)
   Genes: vdn:NCTC11831_00852 or cohn:KCTCHS21_21370 or dku:Desku_2110 or paef:R50345_21170 or cth:Cthe_0605 or ded:DHBDCA_p2737 or vdn:NCTC11831_00590 or dau:Daud_1714

7. Protein synthesis (B. subtilis)
   0.4928 L-Glutamate + 0.7723 Glycine + 0.5051 L-Alanine + 0.6114 L-Lysine + 0.2801 L-Aspartate + 0.3653 L-Arginine + 0.4928 L-Glutamine + 0.4091 L-Serine + 0.2145 L-Methionine + 0.1028 L-Tryptophan + 0.3329 L-Phenylalanine + 0.2097 L-Tyrosine + 0.1073 L-Cysteine + 0.6555 L-Leucine + 0.1546 L-Histidine + 0.3041 L-Proline + 0.2801 L-Asparagine + 0.5807 L-Valine + 0.3526 L-Threonine + 0.5107 L-Isoleucine <-> Protein  (cytosol)

8. rxn05787
   Protein <-> L-Glutamyl-tRNA-Glu  (cytosol)

9. L Glutamate Trna Glu Ligase Amp Forming
   33 ATP + 26 L-Glutamate + 12 tRNA-Glu <-> 22 PPi + 43 AMP + 39 H+ + 6 L-Glutamyl-tRNA-Glu  (cytosol)

10. Protein Synthesis C
   1.527 L-Glutamate + 0.044 Glycine + 1.153 L-Alanine + 5.7e-05 L-Lysine + 0.414 L-Aspartate + 0.096 L-Arginine + 0.612 L-Serine + 0.123 L-Methionine + 0.004 L-Tryptophan + 0.313 L-Phenylalanine + 0.244 L-Tyrosine + 1.509 L-Leucine + 0.091 L-Histidine + 0.762 L-Proline + 0.249 L-Valine + 0.175 L-Threonine + 0.464 L-Isoleucine + 0.031 L-Cystine <-> Protein  (cytosol)

11. Protein biosynthesis
   0.5 L-Alanine + 0.25 L-Arginine + 0.5 L-Asparagine + 0.5 L-Aspartate + 0.05 L-Cysteine + 0.25 L-Glutamine + 0.5 L-Glutamate + 0.5 Glycine + 0.05 L-Histidine + 0.5 L-Isoleucine + 0.5 L-Leucine + 0.5 L-Lysine + 0.25 L-Methionine + 0.5 L-Phenylalanine + 0.25 L-Proline + 0.5 L-Serine + 0.5 L-Threonine + 0.05 L-Tryptophan + 0.25 L-Tyrosine + 0.5 L-Valine + H2O + 20 ATP -> Protein biosynthesis + 20 ADP + 20 Phosphate  (cytosol)

12. Biomass Reaction
   0.4 Protein biosynthesis + 0.15 RNA transcription + 0.05 DNA replication + 0.05 Lipid + 0.2 Cofactor Pool + 20 H2O + 20 ATP -> Biomass + 20 ADP + 20 Phosphate  (cytosol)

13. Selenocysteine reductase
   Pyridoxine phosphate + Selenocysteine <-> Pyridoxal phosphate + L-Alanine + H+ + Selenide  (cytosol)

14. Hydrogen-sulfide:ferredoxin oxidoreductase, EC 1.8.7.1
   7 H+ + Selenite + 6 Reducedferredoxin <-> 3 H2O + Selenide + 6 Oxidizedferredoxin  (cytosol)
   Genes: vdn:NCTC11831_01815

15. 2-oxoglutarate synthase, EC 1.2.7.3
   Succinyl-CoA + CO2 + H+ + Reducedferredoxin <-> CoA + 2-Oxoglutarate + Oxidizedferredoxin  (cytosol)
   Genes: vdn:NCTC11831_01578 or vdn:NCTC11831_01579

16. (FeFe)-hydrogenase, EC 1.12.7.2, 1.12.99.-
   2 H+ + 2 Reducedferredoxin <-> 2 Oxidizedferredoxin + H2  (cytosol)
   Genes: rhc:RGUI_3846 or dat:HRM2_26580

17. Dolichyl-Diphosphooligosaccharide:Protein-L-Asparagine Oligopolysaccharidotransferase, EC 2.4.1.119, 2.4.99.18
   Protein asparagine + Oligosaccharide-PP-Dol <-> Glycoprotein with the oligosaccharide chain attached by N-glycosyl linkage to protein L-asparagine + Dolichyl diphosphate  (cytosol)
   Genes: taa:NMY3_00408 or nga:Ngar_c06000

18. Pled, EC 2.7.7.65
   2 GTP <-> cdiGMP + 2 PPi + 2 H+  (cytosol)
   Genes: psuu:Psuf_074940 or din:Selin_2550 or mbu:Mbur_1899 or rpx:Rpdx1_2294 or nap:C3L23_00405

19. O3-Acetyl-L-serine acetate-lyase (adding hydrogen sulfide), EC 2.5.1.47, 2.5.1.49
   H2S2O3 + O-Acetyl-L-serine + trdrd <-> Sulfite + L-Cysteine + Acetate + H+ + trdox  (cytosol)
   Genes: vdn:NCTC11831_00255 or vdn:NCTC11831_01718 or bko:CKF48_03020 or vdn:NCTC11831_00137

20. Citrate Oxaloacetate-Lyase (Forming Acetate From The Pro-S Carboxymethyl Group Of Citrate), EC 4.1.3.6
   Citrate <-> Acetate + Oxaloacetate  (cytosol)
   Genes: vdn:NCTC11831_01511 or vpr:Vpar_1400 or vdn:NCTC11831_01509

21. O-Succinylhomoserine (Thiol)-Lyase, EC 2.5.1.48
   L-Cysteine + O-Succinyl-L-homoserine -> Cystathionine + Succinate + H+  (cytosol)
   Genes: vdn:NCTC11831_00252

22. O4 Succinyl L Homoserine Hydrogen Sulfide S 3 Amino 3 Carboxypropyl Transferase; O Succinyl L Homoserine Succinate Lyase Adding Hydrogen Sulfide
   Thioether + O-Succinyl-L-homoserine <-> Succinate + Homocysteine  (cytosol)
   Genes: psn:Pedsa_0233 or vdn:NCTC11831_00252

23. protoporphyrinogen oxidase (anaerobic), EC 1.3.3.4
   3 Fumarate + ProtoporphyrinogenIX <-> 3 Succinate + Protoporphyrin  (cytosol)

24. Ferrochelatase, mitochondrial
   Protoporphyrin <-> Heme  (cytosol)

25. biotin synthase (ala-L producing)
   L-Cysteine + Dethiobiotin -> L-Alanine + 2 H+ + BIOT  (cytosol)

26. Cofactor Pool
   0.005 Mn2+ + 0.005 BIOT + 0.005 PAN + 0.005 Pyridoxol + 0.005 Folate + 0.005 Nicotinamide + 0.005 ABEE + 0.005 Riboflavin + 0.005 Thiamin + 0.005 Co2+ + 0.005 Mg + 0.005 Na+ + 0.005 Ca2+ + 0.005 Fe2+ + 0.005 K+ + 0.005 Cl- + 0.005 Acetyl-CoA + 0.0005 CoA + 0.0005 FAD + 0.005 NAD + 0.005 NADH + 0.005 NADP + 0.005 NADPH + 0.005 ATP + 0.005 ADP + 0.5 Phosphate + 0.005 PPi + 0.005 GTP + 0.005 GDP -> Cofactor Pool  (cytosol)

27. Histidinol dehydrogenase, EC 1.1.1.23
   H2O + 2 NAD + L-Histidinol <-> 2 NADH + 3 H+ + L-Histidine  (cytosol)
   Genes: vdn:NCTC11831_00122

28. acyl-ACP:sn-glycerol-3-phosphate 1-O-acyltransferase, EC 2.3.1.15
   Acyl-[acyl-carrier protein] + Glycerol-3-phosphate <-> ACP + 1-Acyl-sn-glycerol 3-phosphate  (cytosol)
   Genes: vdn:NCTC11831_01242 or vdn:NCTC11831_01113

29. acyl-ACP:1-acyl-sn-glycerol-3-phosphate 2-O-acyltransferase, EC 2.3.1.51
   1-Acyl-sn-glycerol 3-phosphate + Acyl-[acyl-carrier protein] <-> 1,2-diacyl-sn-glycerol 3-phosphate + ACP  (cytosol)
   Genes: vdn:NCTC11831_01116

30. Phosphatidic acid synthase (Ecoli)
   0.14 Hexadecenoyl-ACP + 0.72 Palmitoyl-ACP + 0.1 Tetradecenoyl-ACP + Glycerol-3-phosphate + 0.04 Myristoyl-ACP + Octadecenoyl-ACP <-> 1,2-diacyl-sn-glycerol 3-phosphate + 2 ACP  (cytosol)

31. glycoprotein-phosphatidylinositol phosphatidohydrolase, EC 3.1.4.50
   H2O <-> 1,2-diacyl-sn-glycerol 3-phosphate  (cytosol)

32. rxn11310
   15 NADPH + 15 H+ + 8 Malonyl-acyl-carrierprotein- + Acyl-[acyl-carrier protein] <-> Octadecenoyl-ACP + 8 H2O + 15 NADP + 8 CO2 + 8 ACP  (cytosol)

33. Butyryl [Acyl Carrier Protein] Malonyl [Acyl Carrier Protein] C Acyltransferase Decarboxylating
   18 H+ + 15 Butyryl-ACP + 4 Malonyl-acyl-carrierprotein- <-> 4 CO2 + 4 3-Oxohexanoyl-[acp] + 15 ACP  (cytosol)

34. fatty-acyl-ACP synthase (n-C14:1ACP), mitochondrial
   3 NADPH + O2 + 2 H+ + Dodecanoyl-ACP + Malonyl-acyl-carrierprotein- <-> 3 H2O + 3 NADP + CO2 + ACP + Tetradecenoyl-ACP  (cytosol)

35. glycerol-3-phosphate acyltransferase (C14:0), EC 2.3.1.15
   Glycerol-3-phosphate + Myristoyl-ACP <-> 1-tetradecanoyl-sn-glycerol 3-phosphate + ACP  (cytosol)

36. 1-tetradecanoyl-sn-glycerol 3-phosphate O-acyltransferase (n-C14:0), EC 2.3.1.51
   1-tetradecanoyl-sn-glycerol 3-phosphate + H+ + Myristoyl-ACP <-> 1,2-ditetradecanoyl-sn-glycerol 3-phosphate + ACP  (cytosol)

37. rxn45209_c
   ATP + ocdca + ACP <-> PPi + AMP  (cytosol)

38. fatty-acyl-ACP synthase (n-C16:1ACP), mitochondrial
   3 NADPH + O2 + 2 H+ + Myristoyl-ACP + Malonyl-acyl-carrierprotein- <-> 3 H2O + 3 NADP + CO2 + ACP + Hexadecenoyl-ACP  (cytosol)

39. diacylglycerol kinase (n-C14:0), EC 2.7.1.107
   1,2-Diacyl-sn-glycerol ditetradecanoyl + ATP <-> 1,2-ditetradecanoyl-sn-glycerol 3-phosphate + ADP  (cytosol)

40. CDP-Diacylglycerol pyrophostatase (n-C14:0), EC 3.6.1.26
   CDP-1,2-ditetradecanoylglycerol + H2O <-> CMP + H+ + 1,2-ditetradecanoyl-sn-glycerol 3-phosphate  (cytosol)

41. (S)-2-Aceto-2-hydroxybutanoate pyruvate-lyase (carboxylating), EC 2.2.1.6
   2-Oxobutyrate + 2-Hydroxyethyl-ThPP <-> 2-Aceto-2-hydroxybutanoate + TPP  (cytosol)
   Genes: vdn:NCTC11831_01545 or vdn:NCTC11831_00508 or vdn:NCTC11831_00509 or vdn:NCTC11831_01546

42. (S)-2-Acetolactate pyruvate-lyase (carboxylating), EC 2.2.1.6
   2-Hydroxyethyl-ThPP + Pyruvate <-> TPP + (2S)-2-hydroxy-2-methyl-3-oxobutanoate  (cytosol)
   Genes: vdn:NCTC11831_01545 or vdn:NCTC11831_00508 or vdn:NCTC11831_00509 or vdn:NCTC11831_01546

43. 2-Acetolactate pyruvate-lyase (carboxylating), EC 2.2.1.6
   Pyruvate + 2-Hydroxyethyl-ThPP <-> TPP + ALCTT  (cytosol)
   Genes: vdn:NCTC11831_01545 or vdn:NCTC11831_00508 or vdn:NCTC11831_00509 or vdn:NCTC11831_01546

44. Acetaldehyde oxime hydro-lyase, EC 4.99.1.5
   Aldoxime <-> R-CN + H2O  (cytosol)
   Genes: noh:G5V57_16060

45. ATP:adenylylsulfate 3'-phosphotransferase, EC 2.7.1.25
   Adenylylselenate + ATP <-> 3'-Phosphoadenylylselenate + ADP + H+  (cytosol)
   Genes: bgz:XH91_06245 or rpc:RPC_4017 or gpo:GPOL_c14190 or gur:Gura_3828 or rha:RHA1_ro01267

46. [enzyme]-S-sulfanylcysteine:tRNA-uridine sulfurtransferase(ATP-hydrolysing), EC 2.8.1.4
   tRNA uridine + C15812 + ATP <-> C15811 + tRNA containing s2U + PPi + AMP  (cytosol)
   Genes: vdn:NCTC11831_01070

47. tRNA uridine 5-carboxymethylaminomethyl modification
   5-Formyltetrahydrofolate + tRNA containing s2U + Glycine + AH2 <-> Tetrahydrofolate + tRNA containing cnm5s2U + H2O + A  (cytosol)
   Genes: vdn:NCTC11831_02015 or lhg:JMUB5056_2240 or mpul:BLA55_01335 or abs:AZOBR_10400 or rmm:ROSMUCSMR3_02067 or aaqi:AAQM_2428 or vdn:NCTC11831_02014 or str:Sterm_4133

48. Cyclohexa 1 5 Diene 1 Carbonyl Coa Acceptor Oxidoreductase Aromatizing Atp Forming
   Benzoyl-CoA + 2 H2O + 2 ATP + AH2 <-> Cyclohexa-1,5-dienecarbonyl-CoA + 2 Phosphate + A  (cytosol)
   Genes: dgi:Desgi_1429

49. Butanoyl Coa Acceptor 2 3 Oxidoreductase, EC 1.3.8.1
   Butyryl-CoA + A <-> Crotonyl-CoA + AH2  (cytosol)
   Genes: ctc:CTC_01387

50. glutathione-disulfide reductase, EC 1.8.1.7
   NADH + H+ + Oxidized glutathione <-> NAD + 2 GSH  (cytosol)
   Genes: llm:llmg_2331

51. 2-Propyn-1-al:NAD+ oxidoreductase, EC 1.2.1.3
   2-Propyn-1-al + H2O + NAD <-> Propynoate + NADH + 2 H+  (cytosol)
   Genes: vdn:NCTC11831_01493

52. (Deoxyribonucleotide)n:5'-phospho-(deoxyribonucleotide)m ligase (AMP-forming, NMN-forming), EC 6.5.1.2
   DNA 5'-phosphate + NAD <-> DNA + AMP + Nicotinamide ribonucleotide  (cytosol)
   Genes: rmc:RMONA_03735 or rum:CK1_05510 or vdn:NCTC11831_00942

53. (Deoxyribonucleotide)n:5'-phospho-(deoxyribonucleotide)m ligase (AMP-forming), EC 6.5.1.1
   DNA 5'-phosphate + ATP <-> PPi + AMP + DNA  (cytosol)
   Genes: mgos:DIU38_006105

54. Methanol Hydrogen Peroxide Oxidoreductase, EC 1.11.1.21, 1.11.1.6, 1.11.1.7
   Methanol + H2O2 -> Formaldehyde + 2 H2O  (cytosol)
   Genes: vdn:NCTC11831_01910

55. 3'(2'),5'-BISPHOSPHATE-NUCLEOTIDASE-RXN, EC 3.1.3.7
   Adenosine 3-5-bisphosphate + H2O -> Phosphate + AMP  (cytosol)
   Genes: vdn:NCTC11831_01078 or scd:Spica_1099 or vdn:NCTC11831_01163 or aba:Acid345_4214 or dat:HRM2_10850

56. Cellulose Synthase (Udp-Forming), EC 2.4.1.12
   UDP-glucose <-> Cellulose + UDP  (cytosol)
   Genes: bgy:BGLY_4536

57. R05617_c
   14 Farnesylfarnesylgeraniol + 37 1-4-Dihydroxy-2-naphthoate <-> 47 2dmmq7 + 27 CO2 + 14 PPi + 135 H+  (cytosol)
   Genes: vdn:NCTC11831_00394

58. NADH:(quinone-acceptor) oxidoreductase, EC 1.6.5.2
   Vitamin K + NADH + H+ <-> Reduced Vitamin K + NAD  (cytosol)
   Genes: mpd:MCP_2752

59. L-serine:tRNASec ligase (AMP-forming), EC 6.1.1.11
   tRNA(Sec) + ATP + L-Serine <-> L-Seryl-tRNA(Sec) + 2 ADP + PPi + AMP  (cytosol)
   Genes: vdn:NCTC11831_01426

60. 2-dehydro-L-idonate:NADP+ 5-oxidoreductase, EC 1.1.1.274
   2-Dehydro-D-galactonate + NADP <-> 2,5-diketo-D-gluconate + NADPH + H+  (cytosol)
   Genes: vdn:NCTC11831_01809

61. Aconitate Hydratase, Glyoxysome, EC 4.2.1.3
   Citrate <-> Isocitrate  (cytosol)
   Genes: hyf:DTO96_101282

62. [matodextrin has been excluded, C unbalanced]beta-amylase (BMY1) / 1,4-alpha-D-glucan maltohydrolase, EC 3.2.1.2
   Starch + H2O <-> Maltose  (cytosol)
   Genes: aarg:Aargi30884_12090

63. 4-(phosphonooxy)threonine:NAD oxidoreductase, EC 1.1.1.262
   NAD + 4-(Phosphonooxy)-threonine -> NADH + CO2 + 3-Amino-2-oxopropyl phosphate  (cytosol)
   Genes: rhj:HZY79_12550

64. Acylphosphatase, EC 3.6.1.7
   H2O + 1,3-Bisphospho-D-glycerate -> Phosphate + H+ + 3-Phosphoglycerate  (cytosol)
   Genes: pecq:AD017_30410

65. Dihydrolipoamide Dehydrogenase, EC 1.8.1.4
   Dihydrolipoamide + NAD <-> Lipoamide + NADH + H+  (cytosol)
   Genes: tpe:Tpen_1824

66. 3-Methyl-2-Oxobutanoate:Lipoamide Oxidoreductase(Decarboxylating And Acceptor-2-Methylpropanoylating), EC 1.2.4.4
   H+ + 3-Methyl-2-oxobutanoate + Lipoamide -> S-(2-Methylpropionyl)-dihydrolipoamide + CO2  (cytosol)
   Genes: sta:STHERM_c19760

67. 2-oxoisovalerate dehydrogenase, putative / 3-methyl-2-oxobutanoate dehydrogenase, putative / branched-chain alpha-keto acid dehydrogenase E1 alpha subunit, putative, EC 1.2.4.4
   2-Oxo-3-methylvalerate + H+ + Lipoamide <-> S-(2-Methylbutanoyl)-dihydrolipoamide + CO2  (cytosol)
   Genes: sta:STHERM_c19760

68. 4-Methyl-2-Oxopentanoate:[Dihydrolipoyllysine-Residue (2-Methylpropanoyl)Transferase] Lipoyllysine 2-Oxidoreductase (Decarboxylating, Acceptor-2-Methylpropanoylating), EC 1.2.4.4
   4MOP + Lipoamide <-> S-(3-Methylbutanoyl)-dihydrolipoamide-E + CO2  (cytosol)
   Genes: sta:STHERM_c19760

69. Udp Glucose Nad 6 Oxidoreductase
   H2O + NAD + UDP-glucose -> NADH + 4 H+ + UDPglucuronate  (cytosol)
   Genes: vdn:NCTC11831_01254

70. Os03g0599800 protein, EC 5.4.99.30
   UDP-L-arabinofuranose <-> UDP-L-arabinose  (cytosol)
   Genes: vdn:NCTC11831_00023

71. Atp:L-Selenomethione S-Adenosyltransferase, EC 2.5.1.6
   H2O + ATP + Selenomethionine <-> Se-Adenosylselenomethionine + Phosphate + PPi + H+  (cytosol)
   Genes: vdn:NCTC11831_01100

72. tRNA-guanine:queuine tRNA-ribosyltransferase, EC 2.4.2.29
   Base Q + tRNA guanine <-> tRNA queuine + Guanine  (cytosol)
   Genes: vdn:NCTC11831_01347 or psf:PSE_3210

73. Monocarboxylic acid amide amidohydrolase, EC 3.5.1.4
   Monocarboxylic acid amide + H2O <-> Carboxylic acid + NH3  (cytosol)
   Genes: lagg:B0E33_10030

74. CTP: 2-C-Methyl-D-erythritol 4-phosphate cytidylyltransferase, EC 2.7.7.60
   PPi + 4--cytidine5-diphospho-2-C-methyl-D-erythritol -> ADP + CTP + 2-C-methyl-D-erythritol4-phosphate  (cytosol)
   Genes: vdn:NCTC11831_00878

75. CTP,CTP,ATP:tRNA cytidylyl,cytidylyl,adenylyltransferase, EC 2.7.7.72
   tRNA precursor + ATP + 2 CTP <-> tRNA with a 3' CCA end + 3 PPi  (cytosol)
   Genes: vat:B7L28_07755

76. ATP:tRNA adenylyltransferase, EC 2.7.7.72
   tRNA with a 3' CC + ATP <-> PPi + H+ + tRNA with a 3' CCA end  (cytosol)
   Genes: vat:B7L28_07755

77. CTP:tRNA cytidylyltransferase, EC 2.7.7.72
   CTP + tRNA precursor <-> tRNA with a 3' cytidine + PPi  (cytosol)
   Genes: vat:B7L28_07755

78. CTP:tRNA cytidylyltransferase, EC 2.7.7.72
   CTP + tRNA with a 3' cytidine <-> tRNA with a 3' CC + PPi + H+  (cytosol)
   Genes: vat:B7L28_07755

79. RNA transcription
   0.5 CTP + 0.5 UTP + 2 ATP + 0.5 GTP + H2O -> RNA transcription + 2 ADP + 2 Phosphate + PPi  (cytosol)

80. rxn03282, EC 1.1.1.1
   5beta-Cholestane-3alpha,7alpha,26-triol + NAD <-> NADH + H+ + 3alpha,7alpha-Dihydroxy-5beta-cholestan-26-al  (cytosol)
   Genes: toc:Toce_0214

81. 3alpha,7alpha-Dihydroxy-5beta-cholestan-26-al:NAD+ oxidoreductase, EC 1.2.1.3
   3alpha,7alpha-Dihydroxy-5beta-cholestan-26-al + H2O + NAD <-> 3alpha,7alpha-Dihydroxy-5beta-cholestanate + NADH + 2 H+  (cytosol)
   Genes: vdn:NCTC11831_01493

82. 4-amino-4-deoxy-alpha-L-arabinopyranosyl ditrans,octacis-undecaprenyl phosphate:KDO2-lipid A 4-amino-4-deoxy-alpha-L-arabinopyranosyltransferase, EC 2.4.2.43
   kdo2-lipid a + Undecaprenyl phosphate alpha-L-Ara4N <-> alpha-Kdo-(2->4)-alpha-Kdo-(2->6)-[4-P-L-Ara4N]-lipid A + (2Z,6Z,10Z,14Z,18Z,22Z,26Z,30Z,34E,38E)-3,7,11,15,19,23,27,31,35,39,43-undecamethyltetratetraconta-2,6,10,14,18,22,26,30,34,38,42-undecaen-1-yl phosphate  (cytosol)
   Genes: dbr:Deba_2098 or tgr:Tgr7_3093

83. UDP-glucose:ditrans,octacis-undecaprenyl-phosphate glucose phosphotransferase, EC 2.7.8.31
   (2Z,6Z,10Z,14Z,18Z,22Z,26Z,30Z,34E,38E)-3,7,11,15,19,23,27,31,35,39,43-undecamethyltetratetraconta-2,6,10,14,18,22,26,30,34,38,42-undecaen-1-yl phosphate + UDP-glucose <-> alpha-D-Glucopyranosyl-diphospho-ditrans,octacis-undecaprenol + UMP  (cytosol)
   Genes: btho:Btheta7330_02882 or pbor:BSF38_00473

84. Minor Teichoic Acid Synthesis (N=30)
   30 UDP-N-acetyl-D-galactosamine + 30 H2O + 30 UDP-glucose <-> tcam + 30 UDP + 60 H+ + 30 UMP  (cytosol)

85. TECA4S
   H2O + 30 UDP-glucose + 30 UDP-N-acetyl-D-galactosamine <-> 30 UDP + 30 H+ + 30 UMP + tcam  (cytosol)

86. Undecaprenyl Phosphate-Alpha-L-Ara4N Transferase, EC 2.4.2.43
   Lipid IV(A) + Undecaprenyl phosphate alpha-L-Ara4N <-> Lipid IIA + (2Z,6Z,10Z,14Z,18Z,22Z,26Z,30Z,34E,38E)-3,7,11,15,19,23,27,31,35,39,43-undecamethyltetratetraconta-2,6,10,14,18,22,26,30,34,38,42-undecaen-1-yl phosphate  (cytosol)
   Genes: dbr:Deba_2098 or tgr:Tgr7_3093

87. Undecaprenyl Phosphate-Alpha-L-Ara4N Transferase, EC 2.4.2.43
   kdo2-lipid iva + Undecaprenyl phosphate alpha-L-Ara4N <-> 4'-alpha-L-Ara4N-alpha-KDO-(2->4)-alpha-KDO-(2->6)-lipid IVA + (2Z,6Z,10Z,14Z,18Z,22Z,26Z,30Z,34E,38E)-3,7,11,15,19,23,27,31,35,39,43-undecamethyltetratetraconta-2,6,10,14,18,22,26,30,34,38,42-undecaen-1-yl phosphate  (cytosol)
   Genes: dbr:Deba_2098 or tgr:Tgr7_3093

88. L-lysine:[tRNA(Ile2)]-cytidine34 ligase (AMP-forming), EC 6.3.4.19
   [tRNA(Ile2)]-cytidine34 + ATP + L-Lysine <-> [tRNA(Ile2)]-lysidine34 + H2O + PPi + AMP  (cytosol)
   Genes: vdn:NCTC11831_01438

89. rxn43310_c, EC 1.8.3.3
   H2O2 -> O2 + 2 GSH  (cytosol)

90. Phospholipase A2 (phosphatidylglycerol, n-C18:0) (periplasm), EC 3.1.1.4
   Phosphatidylglycerol dioctadecanoyl + H2O <-> H+ + ocdca + 1-Acyl-sn-glycero-3-phosphoglycerol octadecanoyl  (cytosol)

91. Lysophospholipase L1 (2-acylglycerophosphoglycerol, n-C18:0) (periplasm), EC 3.1.1.5
   1-Acyl-sn-glycero-3-phosphoglycerol octadecanoyl + H2O <-> ocdca + Glycerophosphoglycerol + H+  (cytosol)

92. rxn04053, EC 6.3.1.-
   2 H2O + 2 ATP + 2 L-Glutamine + Cobyrinate <-> 2 L-Glutamate + Cob(II)yrinate diamide  (cytosol)

93. Glutamate N-acetyltransferase
   L-Glutamate + N-Acetylornithine <-> 2,5-Diaminopentanoate + N-Acetyl-L-glutamate  (cytosol)

94. Arginase
   H2O + L-Arginine <-> Urea + 2,5-Diaminopentanoate  (cytosol)

95. acyl-CoA:malonyl-CoA C-acyltransferase (decarboxylating, oxoacyl-, EC 2.3.1.161
   Dihydromonacolin L -> 11 NADPH + S-Adenosyl-L-methionine + Acetyl-CoA + 10 H+ + 8 Malonyl-CoA  (cytosol)

96. S-Adenosyl-L-methionine:tRNA (guanine-N1-)-methyltransferase
   S-Adenosyl-L-methionine + tRNA guanine <-> S-Adenosyl-homocysteine + tRNA containing N1-methylguanine + H+  (cytosol)
   Genes: fsi:Flexsi_1962 or vdn:NCTC11831_01360

97. S-adenosyl-L-methionine:rRNA (guanine-N2-)-methyltransferase, EC 2.1.1.171, 2.1.1.172, 2.1.1.173
   rRNA + S-Adenosyl-L-methionine <-> rRNA containing N2-methylguanine + S-Adenosyl-homocysteine  (cytosol)
   Genes: ldx:LH506_06015 or dsf:UWK_00711 or vdn:NCTC11831_01111 or plv:ERIC2_c38600 or lxy:O159_26620

98. precorrin-6Y C5,15-methyltransferase (decarboxylating), EC 2.1.1.132
   2 S-Adenosyl-L-methionine + Cobalt-precorrin 6B <-> Cobalt-precorrin 8 + CO2 + 2 S-Adenosyl-homocysteine + H+  (cytosol)
   Genes: vdn:NCTC11831_00748 or vdn:NCTC11831_00749

99. acetyl-CoA:phosphinothricin N-acetyltransferase, EC 2.3.1.183
   L-2-Amino-4-(hydroxymethylphosphinyl)butanoate + Acetyl-CoA <-> N-Acetylphinothricin + CoA + H+  (cytosol)
   Genes: svc:STVA_27230

100. DNA replication
   dATP + 0.5 dCTP + TTP + 0.5 dGTP + 4 ATP + H2O -> DNA replication + 4 ADP + 4 Phosphate + PPi  (cytosol)

101. CDP diacylglycerol inositon 3-phosphatidyltransferase
   CDP-1,2-dihexadecanoylglycerol + L-Inositol <-> CMP + H+ + 1-Phosphatidyl-myo-inositol  (cytosol)

102. phospholipase C
   1-Phosphatidyl-myo-inositol + H2O <-> Inositol 1-phosphate + 1,2-Diacyl-sn-glycerol dihexadecanoyl + H+  (cytosol)

103. palmitoyl-UDP-glucosyltransferase (monoglucosyl)
   UDP-glucose + 1,2-Diacyl-sn-glycerol dihexadecanoyl <-> Monoglucosyl-1,2 dipalmitoylglycerol + UDP  (cytosol)

104. palmitoyl-UDP-glucosyltransferase (diglucosyl)
   UDP-glucose + Monoglucosyl-1,2 dipalmitoylglycerol <-> Diglucosyl-1,2 dipalmitoylglycerol + UDP  (cytosol)

105. Lipid composition
   0.005 Phosphatidylglycerophosphate dihexadecanoyl + 0.005 Phosphatidylglycerophosphate ditetradecanoyl + 0.005 Phosphatidylglycerol dioctadecanoyl + 0.005 Diglucosyl-1,2 dipalmitoylglycerol + 0.005 Diglucosyl-1,2 dimyristoylglycerol + 0.005 Monoglucosyl-1,2 dipalmitoylglycerol + 0.005 Monoglucosyl-1,2 dimyristoylglycerol -> Lipid  (cytosol)

106. Phosphatidylglycerol synthase (n-C14:0), EC 2.7.8.5
   CDP-1,2-ditetradecanoylglycerol + Glycerol-3-phosphate <-> Phosphatidylglycerophosphate ditetradecanoyl + CMP  (cytosol)

107. Sodium Pump, EC 3.6.3.9, 7.2.2.l
   H2O [extracellular] + 2 K+ [extracellular] + 3 Na+ [extracellular] + ATP [cytosol] <-> 2 K+ [cytosol] + 3 Na+ [cytosol] + ADP [cytosol] + Phosphate [cytosol] + H+ [cytosol]

108. para-aminobenzoate synthetase component II
   L-Glutamine + Chorismate -> Pyruvate + L-Glutamate + H+ + ABEE  (cytosol)

109. rxn03539, EC 6.3.5.9
   2 H2O + 2 ATP + 2 L-Glutamine + Hydrogenobyrinate <-> Hydrogenobyrinate diamide + 2 Phosphate  (cytosol)

110. myristoyl-UDP-glucosyltransferase (monoglucosyl)
   UDP-glucose + 1,2-Diacyl-sn-glycerol ditetradecanoyl <-> UDP + Monoglucosyl-1,2 dimyristoylglycerol  (cytosol)

111. myristoyl-UDP-glucosyltransferase (diglucosyl)
   Monoglucosyl-1,2 dimyristoylglycerol + UDP-glucose <-> Diglucosyl-1,2 dimyristoylglycerol + UDP  (cytosol)

112. Magnesium-Protoporphyrin Ix Monomethyl Ester (Oxidative) Cyclase, EC 1.14.13.81
   3 NADPH + 3 O2 + 2 H+ + Mg-Protoporphyrin IX 13-monomethyl ester <-> 5 H2O + 3 NADP + Divinylprotochlorophyllide  (cytosol)

113. Aminotransferase
   L-Tryptophan + 4-methylthio 2-oxobutyrate -> L-Methionine + p-hydroxyphenylpyruvate  (cytosol)

114. rxn06477
   Cycloartenol <-> Zymosterol  (cytosol)

115. rxn03190, EC 1.1.1.170, 1.1.1.270, 1.14.13.72
   Zymosterol + 2 CO2 -> 6 NADPH + 6 O2 + 6 H+  (cytosol)

116. Phosphatidylglycerol synthase (n-C16:0), EC 2.7.8.5
   Glycerol-3-phosphate + CDP-1,2-dihexadecanoylglycerol <-> CMP + Phosphatidylglycerophosphate dihexadecanoyl  (cytosol)